Tryptophan metabolism in Bacillus cereus (strain AH820) (part 16 of 20)
Subsystem of Path2Models BMID000000140499, a genome-scale metabolic model of Bacillus cereus (strain AH820). It holds 25 reactions and 5739 genes.
The model assigns no subsystems; reactions are grouped by the KEGG pathway of their KEGG reaction, so a group may be only a fragment of its pathway. Arrows are two-way because the pipeline did not curate directions.

(continued) or MetaCyc_GHSL_1385_MONOMER_3054 or MetaCyc_GHSL_1385_MONOMER_3055 or MetaCyc_GHSL_1385_MONOMER_3056 or MetaCyc_GHSL_1385_MONOMER_3057 or MetaCyc_GHSL_1385_MONOMER_3058 or MetaCyc_GHSL_1385_MONOMER_3059 or MetaCyc_GHSL_1385_MONOMER_3060 or MetaCyc_GHSL_1385_MONOMER_3061 or MetaCyc_GHSL_1385_MONOMER_3062 or MetaCyc_GHSL_1385_MONOMER_3063 or MetaCyc_GHSL_1385_MONOMER_3064 or MetaCyc_GHSL_1385_MONOMER_3065 or MetaCyc_GHSL_1385_MONOMER_3066 or MetaCyc_GHSL_1385_MONOMER_3067 or MetaCyc_GHSL_1385_MONOMER_3068 or MetaCyc_GHSL_1385_MONOMER_3069 or MetaCyc_GHSL_1385_MONOMER_3070 or MetaCyc_GHSL_1385_MONOMER_3071 or MetaCyc_GHSL_1385_MONOMER_3072 or MetaCyc_GHSL_1385_MONOMER_3073 or MetaCyc_GHSL_1385_MONOMER_3074 or MetaCyc_GHSL_1385_MONOMER_3075 or MetaCyc_GHSL_1385_MONOMER_3076 or MetaCyc_GHSL_1385_MONOMER_3077 or MetaCyc_GHSL_1385_MONOMER_3078 or MetaCyc_GHSL_1385_MONOMER_3079 or MetaCyc_GHSL_1385_MONOMER_3080 or MetaCyc_GHSL_1385_MONOMER_3081 or MetaCyc_GHSL_1385_MONOMER_3082 or MetaCyc_GHSL_1385_MONOMER_3083 or MetaCyc_GHSL_1385_MONOMER_3084 or MetaCyc_GHSL_1385_MONOMER_3085 or MetaCyc_GHSL_1385_MONOMER_3086 or MetaCyc_GHSL_1385_MONOMER_3087 or MetaCyc_GHSL_1385_MONOMER_3088 or MetaCyc_GHSL_1385_MONOMER_3089 or MetaCyc_GHSL_1385_MONOMER_3090 or MetaCyc_GHSL_1385_MONOMER_3091 or MetaCyc_GHSL_1385_MONOMER_3092 or MetaCyc_GHSL_1385_MONOMER_3093 or MetaCyc_GHSL_1385_MONOMER_3094 or MetaCyc_GHSL_1385_MONOMER_3095 or MetaCyc_GHSL_1385_MONOMER_3096 or MetaCyc_GHSL_1385_MONOMER_3097 or MetaCyc_GHSL_1385_MONOMER_3098 or MetaCyc_GHSL_1385_MONOMER_3099 or MetaCyc_GHSL_1385_MONOMER_3100 or MetaCyc_GHSL_1385_MONOMER_3101 or MetaCyc_GHSL_1385_MONOMER_3102 or MetaCyc_GHSL_1385_MONOMER_3103 or MetaCyc_GHSL_1385_MONOMER_3104 or MetaCyc_GHSL_1385_MONOMER_3105 or MetaCyc_GHSL_1385_MONOMER_3106 or MetaCyc_GHSL_1385_MONOMER_3107 or MetaCyc_GHSL_1385_MONOMER_3108 or MetaCyc_GHSL_1385_MONOMER_3109 or MetaCyc_GHSL_1385_MONOMER_3110 or MetaCyc_GHSL_1385_MONOMER_3111 or MetaCyc_GHSL_1385_MONOMER_3112 or MetaCyc_GHSL_1385_MONOMER_3113 or MetaCyc_GHSL_1385_MONOMER_3114 or MetaCyc_GHSL_1385_MONOMER_3115 or MetaCyc_GHSL_1385_MONOMER_3116 or MetaCyc_GHSL_1385_MONOMER_3117 or MetaCyc_GHSL_1385_MONOMER_3118 or MetaCyc_GHSL_1385_MONOMER_3119 or MetaCyc_GHSL_1385_MONOMER_3120 or MetaCyc_GHSL_1385_MONOMER_3121 or MetaCyc_GHSL_1385_MONOMER_3122 or MetaCyc_GHSL_1385_MONOMER_3123 or MetaCyc_GHSL_1385_MONOMER_3124 or MetaCyc_GHSL_1385_MONOMER_3125 or MetaCyc_GHSL_1385_MONOMER_3126 or MetaCyc_GHSL_1385_MONOMER_3127 or MetaCyc_GHSL_1385_MONOMER_3128 or MetaCyc_GHSL_1385_MONOMER_3129 or MetaCyc_GHSL_1385_MONOMER_3130 or MetaCyc_GHSL_1385_MONOMER_3131 or MetaCyc_GHSL_1385_MONOMER_3132 or MetaCyc_GHSL_1385_MONOMER_3133 or MetaCyc_GHSL_1385_MONOMER_3134 or MetaCyc_GHSL_1385_MONOMER_3135 or MetaCyc_GHSL_1385_MONOMER_3136 or MetaCyc_GHSL_1385_MONOMER_3137 or MetaCyc_GHSL_1385_MONOMER_3138 or MetaCyc_GHSL_1385_MONOMER_3139 or MetaCyc_GHSL_1385_MONOMER_3140 or MetaCyc_GHSL_1385_MONOMER_3141 or MetaCyc_GHSL_1385_MONOMER_3142 or MetaCyc_GHSL_1385_MONOMER_3143 or MetaCyc_GHSL_1385_MONOMER_3144 or MetaCyc_GHSL_1385_MONOMER_3145 or MetaCyc_GHSL_1385_MONOMER_3146 or MetaCyc_GHSL_1385_MONOMER_3147 or MetaCyc_GHSL_1385_MONOMER_3148 or MetaCyc_GHSL_1385_MONOMER_3149 or MetaCyc_GHSL_1385_MONOMER_3150 or MetaCyc_GHSL_1385_MONOMER_3151 or MetaCyc_GHSL_1385_MONOMER_3152 or MetaCyc_GHSL_1385_MONOMER_3153 or MetaCyc_GHSL_1385_MONOMER_3154 or MetaCyc_GHSL_1385_MONOMER_3155 or MetaCyc_GHSL_1385_MONOMER_3156 or MetaCyc_GHSL_1385_MONOMER_3157 or MetaCyc_GHSL_1385_MONOMER_3158 or MetaCyc_GHSL_1385_MONOMER_3159 or MetaCyc_GHSL_1385_MONOMER_3160 or MetaCyc_GHSL_1385_MONOMER_3161 or MetaCyc_GHSL_1385_MONOMER_3162 or MetaCyc_GHSL_1385_MONOMER_3163 or MetaCyc_GHSL_1385_MONOMER_3164 or MetaCyc_GHSL_1385_MONOMER_3165 or MetaCyc_GHSL_1385_MONOMER_3166 or MetaCyc_GHSL_1385_MONOMER_3167 or MetaCyc_GHSL_1385_MONOMER_3168 or MetaCyc_GHSL_1385_MONOMER_3169 or MetaCyc_GHSL_1385_MONOMER_3170 or MetaCyc_GHSL_1385_MONOMER_3171 or MetaCyc_GHSL_1385_MONOMER_3172 or MetaCyc_GHSL_1385_MONOMER_3173 or MetaCyc_GHSL_1385_MONOMER_3174 or MetaCyc_GHSL_1385_MONOMER_3175 or MetaCyc_GHSL_1385_MONOMER_3176 or MetaCyc_GHSL_1385_MONOMER_3177 or MetaCyc_GHSL_1385_MONOMER_3178 or MetaCyc_GHSL_1385_MONOMER_3179 or MetaCyc_GHSL_1385_MONOMER_3180 or MetaCyc_GHSL_1385_MONOMER_3181 or MetaCyc_GHSL_1385_MONOMER_3182 or MetaCyc_GHSL_1385_MONOMER_3183 or MetaCyc_GHSL_1385_MONOMER_3184 or MetaCyc_GHSL_1385_MONOMER_3185 or MetaCyc_GHSL_1385_MONOMER_3186 or MetaCyc_GHSL_1385_MONOMER_3187 or MetaCyc_GHSL_1385_MONOMER_3188 or MetaCyc_GHSL_1385_MONOMER_3189 or MetaCyc_GHSL_1385_MONOMER_3190 or MetaCyc_GHSL_1385_MONOMER_3191 or MetaCyc_GHSL_1385_MONOMER_3192 or MetaCyc_GHSL_1385_MONOMER_3193 or MetaCyc_GHSL_1385_MONOMER_3194 or MetaCyc_GHSL_1385_MONOMER_3195 or MetaCyc_GHSL_1385_MONOMER_3196 or MetaCyc_GHSL_1385_MONOMER_3197 or MetaCyc_GHSL_1385_MONOMER_3198 or MetaCyc_GHSL_1385_MONOMER_3199 or MetaCyc_GHSL_1385_MONOMER_3200 or MetaCyc_GHSL_1385_MONOMER_3201 or MetaCyc_GHSL_1385_MONOMER_3202 or MetaCyc_GHSL_1385_MONOMER_3203 or MetaCyc_GHSL_1385_MONOMER_3204 or MetaCyc_GHSL_1385_MONOMER_3205 or MetaCyc_GHSL_1385_MONOMER_3206 or MetaCyc_GHSL_1385_MONOMER_3207 or MetaCyc_GHSL_1385_MONOMER_3208 or MetaCyc_GHSL_1385_MONOMER_3209 or MetaCyc_GHSL_1385_MONOMER_3210 or MetaCyc_GHSL_1385_MONOMER_3211 or MetaCyc_GHSL_1385_MONOMER_3212 or MetaCyc_GHSL_1385_MONOMER_3213 or MetaCyc_GHSL_1385_MONOMER_3214 or MetaCyc_GHSL_1385_MONOMER_3215 or MetaCyc_GHSL_1385_MONOMER_3216 or MetaCyc_GHSL_1385_MONOMER_3217 or MetaCyc_GHSL_1385_MONOMER_3218 or MetaCyc_GHSL_1385_MONOMER_3219 or MetaCyc_GHSL_1385_MONOMER_3220 or MetaCyc_GHSL_1385_MONOMER_3221 or MetaCyc_GHSL_1385_MONOMER_3222 or MetaCyc_GHSL_1385_MONOMER_3223 or MetaCyc_GHSL_1385_MONOMER_3224 or MetaCyc_GHSL_1385_MONOMER_3225 or MetaCyc_GHSL_1385_MONOMER_3226 or MetaCyc_GHSL_1385_MONOMER_3227 or MetaCyc_GHSL_1385_MONOMER_3228 or MetaCyc_GHSL_1385_MONOMER_3229 or MetaCyc_GHSL_1385_MONOMER_3230 or MetaCyc_GHSL_1385_MONOMER_3231 or MetaCyc_GHSL_1385_MONOMER_3232 or MetaCyc_GHSL_1385_MONOMER_3233 or MetaCyc_GHSL_1385_MONOMER_3234 or MetaCyc_GHSL_1385_MONOMER_3235 or MetaCyc_GHSL_1385_MONOMER_3236 or MetaCyc_GHSL_1385_MONOMER_3237 or MetaCyc_GHSL_1385_MONOMER_3238 or MetaCyc_GHSL_1385_MONOMER_3239 or MetaCyc_GHSL_1385_MONOMER_3240 or MetaCyc_GHSL_1385_MONOMER_3241 or MetaCyc_GHSL_1385_MONOMER_3242 or MetaCyc_GHSL_1385_MONOMER_3243 or MetaCyc_GHSL_1385_MONOMER_3244 or MetaCyc_GHSL_1385_MONOMER_3245 or MetaCyc_GHSL_1385_MONOMER_3246 or MetaCyc_GHSL_1385_MONOMER_3247 or MetaCyc_GHSL_1385_MONOMER_3248 or MetaCyc_GHSL_1385_MONOMER_3249 or MetaCyc_GHSL_1385_MONOMER_3250 or MetaCyc_GHSL_1385_MONOMER_3251 or MetaCyc_GHSL_1385_MONOMER_3252 or MetaCyc_GHSL_1385_MONOMER_3253 or MetaCyc_GHSL_1385_MONOMER_3254 or MetaCyc_GHSL_1385_MONOMER_3255 or MetaCyc_GHSL_1385_MONOMER_3256 or MetaCyc_GHSL_1385_MONOMER_3257 or MetaCyc_GHSL_1385_MONOMER_3258 or MetaCyc_GHSL_1385_MONOMER_3259 or MetaCyc_GHSL_1385_MONOMER_3260 or MetaCyc_GHSL_1385_MONOMER_3261 or MetaCyc_GHSL_1385_MONOMER_3262 or MetaCyc_GHSL_1385_MONOMER_3263 or MetaCyc_GHSL_1385_MONOMER_3264 or MetaCyc_GHSL_1385_MONOMER_3265 or MetaCyc_GHSL_1385_MONOMER_3266 or MetaCyc_GHSL_1385_MONOMER_3267 or MetaCyc_GHSL_1385_MONOMER_3268 or MetaCyc_GHSL_1385_MONOMER_3269 or MetaCyc_GHSL_1385_MONOMER_3270 or MetaCyc_GHSL_1385_MONOMER_3271 or MetaCyc_GHSL_1385_MONOMER_3272 or MetaCyc_GHSL_1385_MONOMER_3273 or MetaCyc_GHSL_1385_MONOMER_3274 or MetaCyc_GHSL_1385_MONOMER_3275 or MetaCyc_GHSL_1385_MONOMER_3276 or MetaCyc_GHSL_1385_MONOMER_3277 or MetaCyc_GHSL_1385_MONOMER_3278 or MetaCyc_GHSL_1385_MONOMER_3279 or MetaCyc_GHSL_1385_MONOMER_3280 or MetaCyc_GHSL_1385_MONOMER_3281 or MetaCyc_GHSL_1385_MONOMER_3282 or MetaCyc_GHSL_1385_MONOMER_3283 or MetaCyc_GHSL_1385_MONOMER_3284 or MetaCyc_GHSL_1385_MONOMER_3285 or MetaCyc_GHSL_1385_MONOMER_3286 or MetaCyc_GHSL_1385_MONOMER_3287 or MetaCyc_GHSL_1385_MONOMER_3288 or MetaCyc_GHSL_1385_MONOMER_3289 or MetaCyc_GHSL_1385_MONOMER_3290 or MetaCyc_GHSL_1385_MONOMER_3291 or MetaCyc_GHSL_1385_MONOMER_3292 or MetaCyc_GHSL_1385_MONOMER_3293 or MetaCyc_GHSL_1385_MONOMER_3294 or MetaCyc_GHSL_1385_MONOMER_3295 or MetaCyc_GHSL_1385_MONOMER_3296 or MetaCyc_GHSL_1385_MONOMER_3297 or MetaCyc_GHSL_1385_MONOMER_3298 or MetaCyc_GHSL_1385_MONOMER_3299 or MetaCyc_GHSL_1385_MONOMER_3300 or MetaCyc_GHSL_1385_MONOMER_3301 or MetaCyc_GHSL_1385_MONOMER_3302 or MetaCyc_GHSL_1385_MONOMER_3303 or MetaCyc_GHSL_1385_MONOMER_3304 or MetaCyc_GHSL_1385_MONOMER_3305 or MetaCyc_GHSL_1385_MONOMER_3306 or MetaCyc_GHSL_1385_MONOMER_3307 or MetaCyc_GHSL_1385_MONOMER_3308 or MetaCyc_GHSL_1385_MONOMER_3309 or MetaCyc_GHSL_1385_MONOMER_3310 or MetaCyc_GHSL_1385_MONOMER_3311 or MetaCyc_GHSL_1385_MONOMER_3312 or MetaCyc_GHSL_1385_MONOMER_3313 or MetaCyc_GHSL_1385_MONOMER_3314 or MetaCyc_GHSL_1385_MONOMER_3315 or MetaCyc_GHSL_1385_MONOMER_3316 or MetaCyc_GHSL_1385_MONOMER_3317 or MetaCyc_GHSL_1385_MONOMER_3318 or MetaCyc_GHSL_1385_MONOMER_3319 or MetaCyc_GHSL_1385_MONOMER_3320 or MetaCyc_GHSL_1385_MONOMER_3321 or MetaCyc_GHSL_1385_MONOMER_3322 or MetaCyc_GHSL_1385_MONOMER_3323 or MetaCyc_GHSL_1385_MONOMER_3324 or MetaCyc_GHSL_1385_MONOMER_3325 or MetaCyc_GHSL_1385_MONOMER_3326 or MetaCyc_GHSL_1385_MONOMER_3327 or MetaCyc_GHSL_1385_MONOMER_3328 or MetaCyc_GHSL_1385_MONOMER_3329 or MetaCyc_GHSL_1385_MONOMER_3330 or MetaCyc_GHSL_1385_MONOMER_3331 or MetaCyc_GHSL_1385_MONOMER_3332 or MetaCyc_GHSL_1385_MONOMER_3333 or MetaCyc_GHSL_1385_MONOMER_3334 or MetaCyc_GHSL_1385_MONOMER_3335 or MetaCyc_GHSL_1385_MONOMER_3336 or MetaCyc_GHSL_1385_MONOMER_3337 or MetaCyc_GHSL_1385_MONOMER_3338 or MetaCyc_GHSL_1385_MONOMER_3339 or MetaCyc_GHSL_1385_MONOMER_3340 or MetaCyc_GHSL_1385_MONOMER_3341 or MetaCyc_GHSL_1385_MONOMER_3342 or MetaCyc_GHSL_1385_MONOMER_3343 or MetaCyc_GHSL_1385_MONOMER_3344 or MetaCyc_GHSL_1385_MONOMER_3345 or MetaCyc_GHSL_1385_MONOMER_3346 or MetaCyc_GHSL_1385_MONOMER_3347 or MetaCyc_GHSL_1385_MONOMER_3348 or MetaCyc_GHSL_1385_MONOMER_3349 or MetaCyc_GHSL_1385_MONOMER_3350 or MetaCyc_GHSL_1385_MONOMER_3351 or MetaCyc_GHSL_1385_MONOMER_3352 or MetaCyc_GHSL_1385_MONOMER_3353 or MetaCyc_GHSL_1385_MONOMER_3354 or MetaCyc_GHSL_1385_MONOMER_3355 or MetaCyc_GHSL_1385_MONOMER_3356 or MetaCyc_GHSL_1385_MONOMER_3357 or MetaCyc_GHSL_1385_MONOMER_3358 or MetaCyc_GHSL_1385_MONOMER_3359 or MetaCyc_GHSL_1385_MONOMER_3360 or MetaCyc_GHSL_1385_MONOMER_3361 or MetaCyc_GHSL_1385_MONOMER_3362 or MetaCyc_GHSL_1385_MONOMER_3363 or MetaCyc_GHSL_1385_MONOMER_3364 or MetaCyc_GHSL_1385_MONOMER_3365 or MetaCyc_GHSL_1385_MONOMER_3366 or MetaCyc_GHSL_1385_MONOMER_3367 or MetaCyc_GHSL_1385_MONOMER_3368 or MetaCyc_GHSL_1385_MONOMER_3369 or MetaCyc_GHSL_1385_MONOMER_3370 or MetaCyc_GHSL_1385_MONOMER_3371 or MetaCyc_GHSL_1385_MONOMER_3372 or MetaCyc_GHSL_1385_MONOMER_3373 or MetaCyc_GHSL_1385_MONOMER_3374 or MetaCyc_GHSL_1385_MONOMER_3375 or MetaCyc_GHSL_1385_MONOMER_3376 or MetaCyc_GHSL_1385_MONOMER_3377 or MetaCyc_GHSL_1385_MONOMER_3378 or MetaCyc_GHSL_1385_MONOMER_3379 or MetaCyc_GHSL_1385_MONOMER_3380 or MetaCyc_GHSL_1385_MONOMER_3381 or MetaCyc_GHSL_1385_MONOMER_3382 or MetaCyc_GHSL_1385_MONOMER_3383 or MetaCyc_GHSL_1385_MONOMER_3384 or MetaCyc_GHSL_1385_MONOMER_3385 or MetaCyc_GHSL_1385_MONOMER_3386 or MetaCyc_GHSL_1385_MONOMER_3387 or MetaCyc_GHSL_1385_MONOMER_3388 or MetaCyc_GHSL_1385_MONOMER_3389 or MetaCyc_GHSL_1385_MONOMER_3390 or MetaCyc_GHSL_1385_MONOMER_3391 or MetaCyc_GHSL_1385_MONOMER_3392 or MetaCyc_GHSL_1385_MONOMER_3393 or MetaCyc_GHSL_1385_MONOMER_3394 or MetaCyc_GHSL_1385_MONOMER_3395 or MetaCyc_GHSL_1385_MONOMER_3396 or MetaCyc_GHSL_1385_MONOMER_3397 or MetaCyc_GHSL_1385_MONOMER_3398 or MetaCyc_GHSL_1385_MONOMER_3399 or MetaCyc_GHSL_1385_MONOMER_3400 or MetaCyc_GHSL_1385_MONOMER_3401 or MetaCyc_GHSL_1385_MONOMER_3402 or MetaCyc_GHSL_1385_MONOMER_3403 or MetaCyc_GHSL_1385_MONOMER_3404 or MetaCyc_GHSL_1385_MONOMER_3405 or MetaCyc_GHSL_1385_MONOMER_3406 or MetaCyc_GHSL_1385_MONOMER_3407 or MetaCyc_GHSL_1385_MONOMER_3408 or MetaCyc_GHSL_1385_MONOMER_3409 or MetaCyc_GHSL_1385_MONOMER_3410 or MetaCyc_GHSL_1385_MONOMER_3411 or MetaCyc_GHSL_1385_MONOMER_3412 or MetaCyc_GHSL_1385_MONOMER_3413 or MetaCyc_GHSL_1385_MONOMER_3414 or MetaCyc_GHSL_1385_MONOMER_3415 or MetaCyc_GHSL_1385_MONOMER_3416 or MetaCyc_GHSL_1385_MONOMER_3417 or MetaCyc_GHSL_1385_MONOMER_3418 or MetaCyc_GHSL_1385_MONOMER_3419 or MetaCyc_GHSL_1385_MONOMER_3420 or MetaCyc_GHSL_1385_MONOMER_3421 or MetaCyc_GHSL_1385_MONOMER_3422 or MetaCyc_GHSL_1385_MONOMER_3423 or MetaCyc_GHSL_1385_MONOMER_3424 or MetaCyc_GHSL_1385_MONOMER_3425 or MetaCyc_GHSL_1385_MONOMER_3426 or MetaCyc_GHSL_1385_MONOMER_3427 or MetaCyc_GHSL_1385_MONOMER_3428 or MetaCyc_GHSL_1385_MONOMER_3429 or MetaCyc_GHSL_1385_MONOMER_3430 or MetaCyc_GHSL_1385_MONOMER_3431 or MetaCyc_GHSL_1385_MONOMER_3432 or MetaCyc_GHSL_1385_MONOMER_3433 or MetaCyc_GHSL_1385_MONOMER_3434 or MetaCyc_GHSL_1385_MONOMER_3435 or MetaCyc_GHSL_1385_MONOMER_3436 or MetaCyc_GHSL_1385_MONOMER_3437 or MetaCyc_GHSL_1385_MONOMER_3438 or MetaCyc_GHSL_1385_MONOMER_3439 or MetaCyc_GHSL_1385_MONOMER_3440 or MetaCyc_GHSL_1385_MONOMER_3441 or MetaCyc_GHSL_1385_MONOMER_3442 or MetaCyc_GHSL_1385_MONOMER_3443 or MetaCyc_GHSL_1385_MONOMER_3444 or MetaCyc_GHSL_1385_MONOMER_3445 or MetaCyc_GHSL_1385_MONOMER_3446 or MetaCyc_GHSL_1385_MONOMER_3447 or MetaCyc_GHSL_1385_MONOMER_3448 or MetaCyc_GHSL_1385_MONOMER_3449 or MetaCyc_GHSL_1385_MONOMER_3450 or MetaCyc_GHSL_1385_MONOMER_3451 or MetaCyc_GHSL_1385_MONOMER_3452 or MetaCyc_GHSL_1385_MONOMER_3453 or MetaCyc_GHSL_1385_MONOMER_3454 or MetaCyc_GHSL_1385_MONOMER_3455 or MetaCyc_GHSL_1385_MONOMER_3456 or MetaCyc_GHSL_1385_MONOMER_3457 or MetaCyc_GHSL_1385_MONOMER_3458 or MetaCyc_GHSL_1385_MONOMER_3459 or MetaCyc_GHSL_1385_MONOMER_3460 or MetaCyc_GHSL_1385_MONOMER_3461 or MetaCyc_GHSL_1385_MONOMER_3462 or MetaCyc_GHSL_1385_MONOMER_3463 or MetaCyc_GHSL_1385_MONOMER_3464 or MetaCyc_GHSL_1385_MONOMER_3465 or MetaCyc_GHSL_1385_MONOMER_3466 or MetaCyc_GHSL_1385_MONOMER_3467 or MetaCyc_GHSL_1385_MONOMER_3468 or MetaCyc_GHSL_1385_MONOMER_3469 or MetaCyc_GHSL_1385_MONOMER_3470 or MetaCyc_GHSL_1385_MONOMER_3471 or MetaCyc_GHSL_1385_MONOMER_3472 or MetaCyc_GHSL_1385_MONOMER_3473 or MetaCyc_GHSL_1385_MONOMER_3474 or MetaCyc_GHSL_1385_MONOMER_3475 or MetaCyc_GHSL_1385_MONOMER_3476 or MetaCyc_GHSL_1385_MONOMER_3477 or MetaCyc_GHSL_1385_MONOMER_3478 or MetaCyc_GHSL_1385_MONOMER_3479 or MetaCyc_GHSL_1385_MONOMER_3480 or MetaCyc_GHSL_1385_MONOMER_3481 or MetaCyc_GHSL_1385_MONOMER_3482 or MetaCyc_GHSL_1385_MONOMER_3483 or MetaCyc_GHSL_1385_MONOMER_3484 or MetaCyc_GHSL_1385_MONOMER_3485 or MetaCyc_GHSL_1385_MONOMER_3486 or MetaCyc_GHSL_1385_MONOMER_3487 or MetaCyc_GHSL_1385_MONOMER_3488 or MetaCyc_GHSL_1385_MONOMER_3489 or MetaCyc_GHSL_1385_MONOMER_3490 or MetaCyc_GHSL_1385_MONOMER_3491 or MetaCyc_GHSL_1385_MONOMER_3492 or MetaCyc_GHSL_1385_MONOMER_3493 or MetaCyc_GHSL_1385_MONOMER_3494 or MetaCyc_GHSL_1385_MONOMER_3495 or MetaCyc_GHSL_1385_MONOMER_3496 or MetaCyc_GHSL_1385_MONOMER_3497 or MetaCyc_GHSL_1385_MONOMER_3498 or MetaCyc_GHSL_1385_MONOMER_3499 or MetaCyc_GHSL_1385_MONOMER_3500 or MetaCyc_GHSL_1385_MONOMER_3501 or MetaCyc_GHSL_1385_MONOMER_3502 or MetaCyc_GHSL_1385_MONOMER_3503 or MetaCyc_GHSL_1385_MONOMER_3504 or MetaCyc_GHSL_1385_MONOMER_3505 or MetaCyc_GHSL_1385_MONOMER_3506 or MetaCyc_GHSL_1385_MONOMER_3507 or MetaCyc_GHSL_1385_MONOMER_3508 or MetaCyc_GHSL_1385_MONOMER_3509 or MetaCyc_GHSL_1385_MONOMER_3510 or MetaCyc_GHSL_1385_MONOMER_3511 or MetaCyc_GHSL_1385_MONOMER_3512 or MetaCyc_GHSL_1385_MONOMER_3513 or MetaCyc_GHSL_1385_MONOMER_3514 or MetaCyc_GHSL_1385_MONOMER_3515 or MetaCyc_GHSL_1385_MONOMER_3516 or MetaCyc_GHSL_1385_MONOMER_3517 or MetaCyc_GHSL_1385_MONOMER_3518 or MetaCyc_GHSL_1385_MONOMER_3519 or MetaCyc_GHSL_1385_MONOMER_3520 or MetaCyc_GHSL_1385_MONOMER_3521 or MetaCyc_GHSL_1385_MONOMER_3522 or MetaCyc_GHSL_1385_MONOMER_3523 or MetaCyc_GHSL_1385_MONOMER_3524 or MetaCyc_GHSL_1385_MONOMER_3525 or MetaCyc_GHSL_1385_MONOMER_3526 or MetaCyc_GHSL_1385_MONOMER_3527 or MetaCyc_GHSL_1385_MONOMER_3528 or MetaCyc_GHSL_1385_MONOMER_3529 or MetaCyc_GHSL_1385_MONOMER_3530 or MetaCyc_GHSL_1385_MONOMER_3531 or MetaCyc_GHSL_1385_MONOMER_3532 or MetaCyc_GHSL_1385_MONOMER_3533 or MetaCyc_GHSL_1385_MONOMER_3534 or MetaCyc_GHSL_1385_MONOMER_3535 or MetaCyc_GHSL_1385_MONOMER_3536 or MetaCyc_GHSL_1385_MONOMER_3537 or MetaCyc_GHSL_1385_MONOMER_3538 or MetaCyc_GHSL_1385_MONOMER_3539 or MetaCyc_GHSL_1385_MONOMER_3540 or MetaCyc_GHSL_1385_MONOMER_3541 or MetaCyc_GHSL_1385_MONOMER_3542 or MetaCyc_GHSL_1385_MONOMER_3543 or MetaCyc_GHSL_1385_MONOMER_3544 or MetaCyc_GHSL_1385_MONOMER_3545 or MetaCyc_GHSL_1385_MONOMER_3546 or MetaCyc_GHSL_1385_MONOMER_3547 or MetaCyc_GHSL_1385_MONOMER_3548 or MetaCyc_GHSL_1385_MONOMER_3549 or MetaCyc_GHSL_1385_MONOMER_3550 or MetaCyc_GHSL_1385_MONOMER_3551 or MetaCyc_GHSL_1385_MONOMER_3552 or MetaCyc_GHSL_1385_MONOMER_3553 or MetaCyc_GHSL_1385_MONOMER_3554 or MetaCyc_GHSL_1385_MONOMER_3555 or MetaCyc_GHSL_1385_MONOMER_3556 or MetaCyc_GHSL_1385_MONOMER_3557 or MetaCyc_GHSL_1385_MONOMER_3558 or MetaCyc_GHSL_1385_MONOMER_3559 or MetaCyc_GHSL_1385_MONOMER_3560 or MetaCyc_GHSL_1385_MONOMER_3561 or MetaCyc_GHSL_1385_MONOMER_3562 or MetaCyc_GHSL_1385_MONOMER_3563 or MetaCyc_GHSL_1385_MONOMER_3564 or MetaCyc_GHSL_1385_MONOMER_3565 or MetaCyc_GHSL_1385_MONOMER_3566 or MetaCyc_GHSL_1385_MONOMER_3567 or MetaCyc_GHSL_1385_MONOMER_3568 or MetaCyc_GHSL_1385_MONOMER_3569 or MetaCyc_GHSL_1385_MONOMER_3570 or MetaCyc_GHSL_1385_MONOMER_3571 or MetaCyc_GHSL_1385_MONOMER_3572 or MetaCyc_GHSL_1385_MONOMER_3573 or MetaCyc_GHSL_1385_MONOMER_3574 or MetaCyc_GHSL_1385_MONOMER_3575 or MetaCyc_GHSL_1385_MONOMER_3576 or MetaCyc_GHSL_1385_MONOMER_3577 or MetaCyc_GHSL_1385_MONOMER_3578 or MetaCyc_GHSL_1385_MONOMER_3579 or MetaCyc_GHSL_1385_MONOMER_3580 or MetaCyc_GHSL_1385_MONOMER_3581 or MetaCyc_GHSL_1385_MONOMER_3582 or MetaCyc_GHSL_1385_MONOMER_3583 or MetaCyc_GHSL_1385_MONOMER_3584 or MetaCyc_GHSL_1385_MONOMER_3585 or MetaCyc_GHSL_1385_MONOMER_3586 or MetaCyc_GHSL_1385_MONOMER_3587 or MetaCyc_GHSL_1385_MONOMER_3588 or MetaCyc_GHSL_1385_MONOMER_3589 or MetaCyc_GHSL_1385_MONOMER_3590 or MetaCyc_GHSL_1385_MONOMER_3591 or MetaCyc_GHSL_1385_MONOMER_3592 or MetaCyc_GHSL_1385_MONOMER_3593 or MetaCyc_GHSL_1385_MONOMER_3594 or MetaCyc_GHSL_1385_MONOMER_3595 or MetaCyc_GHSL_1385_MONOMER_3596 or MetaCyc_GHSL_1385_MONOMER_3597 or MetaCyc_GHSL_1385_MONOMER_3598 or MetaCyc_GHSL_1385_MONOMER_3599 or MetaCyc_GHSL_1385_MONOMER_3600 or MetaCyc_GHSL_1385_MONOMER_3601 or MetaCyc_GHSL_1385_MONOMER_3602 or MetaCyc_GHSL_1385_MONOMER_3603 or MetaCyc_GHSL_1385_MONOMER_3604 or MetaCyc_GHSL_1385_MONOMER_3605 or MetaCyc_GHSL_1385_MONOMER_3606 or MetaCyc_GHSL_1385_MONOMER_3607 or MetaCyc_GHSL_1385_MONOMER_3608 or MetaCyc_GHSL_1385_MONOMER_3609 or MetaCyc_GHSL_1385_MONOMER_3610 or MetaCyc_GHSL_1385_MONOMER_3611 or MetaCyc_GHSL_1385_MONOMER_3612 or MetaCyc_GHSL_1385_MONOMER_3613 or MetaCyc_GHSL_1385_MONOMER_3614 or MetaCyc_GHSL_1385_MONOMER_3615 or MetaCyc_GHSL_1385_MONOMER_3616 or MetaCyc_GHSL_1385_MONOMER_3617 or MetaCyc_GHSL_1385_MONOMER_3618 or MetaCyc_GHSL_1385_MONOMER_3619 or MetaCyc_GHSL_1385_MONOMER_3620 or MetaCyc_GHSL_1385_MONOMER_3621 or MetaCyc_GHSL_1385_MONOMER_3622 or MetaCyc_GHSL_1385_MONOMER_3623 or MetaCyc_GHSL_1385_MONOMER_3624 or MetaCyc_GHSL_1385_MONOMER_3625 or MetaCyc_GHSL_1385_MONOMER_3626 or MetaCyc_GHSL_1385_MONOMER_3627 or MetaCyc_GHSL_1385_MONOMER_3628 or MetaCyc_GHSL_1385_MONOMER_3629 or MetaCyc_GHSL_1385_MONOMER_3630 or MetaCyc_GHSL_1385_MONOMER_3631 or MetaCyc_GHSL_1385_MONOMER_3632 or MetaCyc_GHSL_1385_MONOMER_3633 or MetaCyc_GHSL_1385_MONOMER_3634 or MetaCyc_GHSL_1385_MONOMER_3635 or MetaCyc_GHSL_1385_MONOMER_3636 or MetaCyc_GHSL_1385_MONOMER_3637 or MetaCyc_GHSL_1385_MONOMER_3638 or MetaCyc_GHSL_1385_MONOMER_3639 or MetaCyc_GHSL_1385_MONOMER_3640